Tryptophan metabolism in Shigella sonnei 53G
Subsystem of Path2Models BMID000000140476, a genome-scale metabolic model of Shigella sonnei 53G. It holds 5 reactions and 7 genes.
The model assigns no subsystems; reactions are grouped by the KEGG pathway of their KEGG reaction, so a group may be only a fragment of its pathway. Arrows are two-way because the pipeline did not curate directions.

1. (S)-3-Hydroxybutanoyl-CoA hydro-lyase, EC 4.2.1.-, 4.2.1.116, 4.2.1.17, 4.2.1.55
   H2O + crotonoyl-CoA(4-) <=> (S)-3-hydroxybutanoyl-CoA(4-)  (intracellular)
   Genes: SSON53_13990 or SSON53_23090

2. (S)-3-Hydroxybutanoyl-CoA:NAD+ oxidoreductase, EC 1.1.1.157, 1.1.1.211, 1.1.1.35
   H(+) + NADH(2-) + acetoacetyl-CoA(4-) <=> (S)-3-hydroxybutanoyl-CoA(4-) + NAD(+)  (intracellular)
   Genes: SSON53_13990 or SSON53_23090

3. 2-oxoadipate dehydrogenase complex, EC 1.2.1.52, 1.2.4.2, 1.8.1.4, 2.3.1.61
   CoA + 2-oxoadipate(2-) + NAD(+) <=> NADH(2-) + CO(2) + glutaryl-CoA(5-)  (intracellular)
   Genes: SSON53_03625

4. Acetyl-CoA:acetyl-CoA C-acetyltransferase, EC 2.3.1.16, 2.3.1.9
   CoA + acetoacetyl-CoA(4-) <=> 2 acetyl-CoA(4-)  (intracellular)
   Genes: SSON53_13355 or SSON53_17545

5. R02670, EC 1.11.1.21, 1.11.1.6
   2 H(+) + 2 hydrogen peroxide + 2 superoxide + Cinnavalininate <=> 2 3-hydroxyanthranilate + 4 dioxygen  (intracellular)
   Genes: SSON53_08020 or SSON53_23865

Genes: SSON53_13990, SSON53_23090, SSON53_13355, SSON53_17545, SSON53_08020, SSON53_23865, SSON53_03625